Sphingolipid metabolism in Cutibacterium namnetense
Subsystem of 1574624.5 (emmamglass/ProbioticsAndWomensHealth), a genome-scale metabolic model of Cutibacterium namnetense. It holds 4 reactions and 8 genes.
The model file names no subsystems; reactions are grouped by the subsystem or pathway that their identifiers have in BiGG, VMH, KEGG or MetaCyc, so a group may be only a fragment of its pathway.
Gene identifiers with a prefix, such as pak:HMPREF0675_4752, appear to be sequence matches in KEGG and can belong to other species.

1. R06099 (rxn15402_c), EC 3.2.1.23
   LacCer + H2O <-> alpha-D-Galactose + Glucocerebroside  (cytosol)
   Genes: pak:HMPREF0675_4752 or pad:TIIST44_01320 or ttm:Tthe_1930

2. UDPglucose:N-acylsphingosine D-glucosyltransferase (rxn01088_c), EC 2.4.1.80
   UDP-glucose + Ceramide <-> Glucocerebroside + UDP  (cytosol)
   Genes: samy:DB32_003881

3. N-Acylsphingosine amidohydrolase (rxn15216_c), EC 3.5.1.23
   Ceramide + H2O <-> Sphingoid + Fatty acid  (cytosol)
   Genes: nfr:ERS450000_03561

4. Acylneuraminyl hydrolase (rxn15443_c), EC 3.2.1.18
   Cerebroside + 5-acetamido-3,5-dideoxy-D-glycero-beta-D-galacto-non-2-ulopyranosonate <-> GM4 + H2O  (cytosol)
   Genes: paw:PAZ_c07290 or pav:TIA2EST22_07825 or pac:PPA0685